Pathway: Methane metabolism - Chlamydia trachomatis L2b/UCH-1/proctitis
KEGG pathway ctl00680
Organism: Chlamydia trachomatis L2b/UCH-1/proctitis (Prokaryotes > Bacteria > Chlamydiota > Chlamydia)
Genes are placed on KEGG's reference pathway by orthology. The organism may not use every step.
Class: Metabolism > Energy metabolism

Reactions
* Glycine => L-Serine. 5,10-Methylenetetrahydrofolate + Glycine + H2O <=> Tetrahydrofolate + L-Serine (R00945, EC 2.1.2.1). Catalysed by glycine hydroxymethyltransferase: glyA (CTLon_0687).
* 2-Phospho-D-glycerate <=> Phosphoenolpyruvate. 2-Phospho-D-glycerate <=> Phosphoenolpyruvate + H2O (R00658, EC 4.2.1.11). Catalysed by enolase 1/2/3: eno (CTLon_0844).
* Oxaloacetate => (S)-Malate. (S)-Malate + NAD+ <=> Oxaloacetate + NADH + H+ (R00342, EC 1.1.1.37). Catalysed by malate dehydrogenase: mdhC (CTLon_0628).
* (2R)-3-Sulfolactate => 3-Sulfopyruvate. (2R)-3-Sulfolactate + NAD+ <=> 3-Sulfopyruvate + NADH + H+ (R07136, EC 1.1.1.37). Catalysed by malate dehydrogenase: mdhC.
* Glycerone phosphate <=> D-Fructose 1,6-bisphosphate. D-Fructose 1,6-bisphosphate <=> Glycerone phosphate + D-Glyceraldehyde 3-phosphate (R01068, EC 4.1.2.13). Catalysed by fructose-bisphosphate aldolase, class I: dhnA (CTLon_0462).
* D-Fructose 6-phosphate => D-Fructose 1,6-bisphosphate. ATP + D-Fructose 6-phosphate <=> ADP + D-Fructose 1,6-bisphosphate (R00756, EC 2.7.1.11). Catalysed by 6-phosphofructokinase 1: pfkA (CTLon_0452).
* L-Serine => 5,10-Methylenetetrahydromethanopterin. L-Serine + 5,6,7,8-Tetrahydromethanopterin <=> 5,10-Methylenetetrahydromethanopterin + Glycine + H2O (R09099, EC 2.1.2.1). Catalysed by glycine hydroxymethyltransferase: glyA.
* 2-Phospho-D-glycerate <=> 3-Phospho-D-glycerate (R01518, EC 5.4.2.11). Catalysed by 2,3-bisphosphoglycerate-dependent phosphoglycerate mutase: pgmA (CTLon_0091).
